MG1363_20190628 (pcLactis): Glutamate and Glutamine metabolism
Organism: Lactococcus cremoris subsp. cremoris MG1363
8 reactions and 11 genes.

reaction | equation | compartment | EC | gene rule | PMID
glutamate decarboxylase | L_Glutamate + H => 4_Aminobutanoate + CO2 | cytosol | 4.1.1.15 | gadB [llmg_1179] | -
glutamine fructose 6 phosphate transaminase | D Fructose 6 phosphate + L_Glutamine => L_Glutamate + D Glucosamine 6 phosphate | cytosol | 2.6.1.16 | glmS [llmg_1516] | -
glutamine synthetase | L_Glutamate + Ammonium + ATP => Phosphate + L_Glutamine + ADP + H | cytosol | 6.3.1.2 | glnA [llmg_2484] | -
glutamate synthase NADPH | Nicotinamide adenine dinucleotide phosphate reduced + L_Glutamine + 2_Oxoglutarate + H => 2 L_Glutamate + NADP+ | cytosol | 1.4.1.13 | gltD [llmg_1184] and gltB [llmg_1183] | -
Glutamyl tRNA synthetase | L_Glutamate + tRNA Glu + ATP => Diphosphate + L Glutamyl tRNA Glu + H + AMP | cytosol | - | gltX [llmg_2332] | -
Glutamyl tRNAgln synthetase | L_Glutamate + tRNA Gln + ATP => Diphosphate + glutamine tRNA charged with glutamate + H + AMP | cytosol | - | gltX [llmg_2332] | -
Glutaminyl tRNA synthetase | glutamine tRNA charged with glutamate + Ammonium + ATP => Diphosphate + L Glutaminyl tRNA Gln + H + AMP | cytosol | - | gatB [llmg_0176] and gatC [llmg_0174] and gatA [llmg_0175] | -
carbamoyl phosphate synthase glutamine hydrolysing | L_Glutamine + H2O + 2 ATP + Bicarbonate => L_Glutamate + 2 ADP + Phosphate + Carbamoyl_phosphate + 2 H | cytosol | 6.3.5.5 | carA [llmg_0894] and carB [llmg_1089] | -

Genes: gadB, glmS, gltD, gltB, glnA, gatB, gatC, gatA, carA, carB, gltX